A KEGG organism pathway
Organism: Flagellimonas sp. MMG031 (Prokaryotes > Bacteria > Bacteroidota > Flagellimonas)
The steps and any description are KEGG's general ones. This genome's genes are matched to them by orthology.
Only part of this genome's gene assignments is listed here.

Reactions
- 1,2-Diacyl-sn-glycerol => Phosphatidate. ATP + 1,2-Diacyl-sn-glycerol <=> ADP + Phosphatidate (R02240, EC 2.7.1.107). Catalysed by diacylglycerol kinase (ATP): ABNE31_12090.
- Phosphatidylglycerol => Cardiolipin. 2 Phosphatidylglycerol <=> Cardiolipin + Glycerol (R07390, EC 2.7.8.-). Catalysed by cardiolipin synthase A/B: cls (ABNE31_00790), cls (ABNE31_08885), ABNE31_09815.

This pathway is Glycerophospholipid metabolism - Flagellimonas sp. MMG031.
KEGG pathway fld00564
Class: Metabolism > Lipid metabolism
